One subsystem of Lactobacillus fermentum Lf1 (Tjmoutinho/Lactobacillus), a genome-scale metabolic model of Limosilactobacillus fermentum Lf1: 8 reactions and 7 genes.
The model file names no subsystems; reactions are grouped by the subsystem or pathway that their identifiers have in BiGG, VMH, KEGG or MetaCyc, so a group may be only a fragment of its pathway.

1. D-ribulose 5-phosphate formate-lyase (L-3,4-dihydroxybutan-2-one 4-phosphate-forming), EC 4.1.99.12
   D-Ribulose5-phosphate → Formate + H+ + 3-4-dihydroxy-2-butanone4-phosphate  (cytosol)
   Genes: (1318629_._3_._peg_._1683 or 1318629_._3_._peg_._707) and 1318629_._3_._peg_._707

2. 5-amino-6-(D-ribitylamino)uracil butanedionetransferase, EC 2.5.1.78
   4--1-D-Ribitylamino-5-aminouracil + 3-4-dihydroxy-2-butanone4-phosphate ⇌ 2 H2O + Phosphate + H+ + 6-7-Dimethyl-8--1-D-ribityllumazine  (cytosol)
   Genes: 1318629_._3_._peg_._706

3. 6,7-Dimethyl-8-(1-D-ribityl)lumazine:6,7-dimethyl-8-(1-D-ribityl)lumazine 2,3-butanediyltransferase, EC 2.5.1.9
   H+ + 2 6-7-Dimethyl-8--1-D-ribityllumazine → Riboflavin + 4--1-D-Ribitylamino-5-aminouracil  (cytosol)
   Genes: 1318629_._3_._peg_._708

4. ATP:riboflavin 5'-phosphotransferase, EC 2.7.1.26
   ATP + Riboflavin ⇌ ADP + FMN + H+  (cytosol)
   Genes: 1318629_._3_._peg_._670 and 1318629_._3_._peg_._670

5. ATP:FMN adenylyltransferase, EC 2.7.7.2
   ATP + FMN → PPi + FAD  (cytosol)
   Genes: 1318629_._3_._peg_._670 and 1318629_._3_._peg_._670

6. GTP 7,8-8,9-dihydrolase (diphosphate-forming), EC 3.5.4.25
   3 H2O + GTP → PPi + Formate + 3 H+ + 2,5-Diamino-6-(5'-phosphoribosylamino)-4-pyrimidineone  (cytosol)
   Genes: 1318629_._3_._peg_._707

7. 2,5-Diamino-6-hydroxy-4-(5-phosphoribosylamino)-pyrimidine 2-aminohydrolase, EC 3.5.4.26
   H2O + H+ + 2,5-Diamino-6-(5'-phosphoribosylamino)-4-pyrimidineone → NH3 + 5-Amino-6--5-phosphoribosylaminouracil  (cytosol)
   Genes: (1318629_._3_._peg_._709 and 1318629_._3_._peg_._709) or 1318629_._3_._peg_._931

8. 5-amino-6-(5-phosphoribitylamino)uracil:NADP+ 1'-oxidoreductase, EC 1.1.1.193
   NADP + 5-Amino-6--5-phosphoribitylaminouracil ⇌ NADPH + H+ + 5-Amino-6--5-phosphoribosylaminouracil  (cytosol)
   Genes: 1318629_._3_._peg_._709 or 1318629_._3_._peg_._709

Subsystem: Riboflavin metabolism